Taurine and hypotaurine metabolism - Streptococcus dysgalactiae subsp. equisimilis GGS_124
KEGG pathway sds00430
Organism: Streptococcus dysgalactiae subsp. equisimilis GGS_124 (Prokaryotes > Bacteria > Bacilli > Streptococcus)
The steps and any description are KEGG's general ones. This genome's genes are matched to them by orthology.
Class: Metabolism > Metabolism of other amino acids

[Phosphate acetyltransferase-acetate kinase pathway, acetyl-CoA => acetate (module M00579, complete in this genome)]
1) Acetyl-CoA <=> Acetyl phosphate. Acetyl-CoA + Orthophosphate <=> CoA + Acetyl phosphate (R00230, EC 2.3.1.8). Catalysed by phosphate acetyltransferase: pta (SDEG_0889).
2) Acetyl phosphate <=> Acetate. ATP + Acetate <=> ADP + Acetyl phosphate (R00315, EC 2.7.2.1). Catalysed by acetate kinase: ackA (SDEG_0142).

[Modules complete in this genome]
* Phosphate acetyltransferase-acetate kinase pathway, acetyl-CoA => acetate (M00579)
